De Novo Triacylglycerol Biosynthesis TG(18:2(9Z,12Z)/20:0/20:3(8Z,11Z,14Z)) (SMP0066708, PW067718)

Organism: Mus musculus
Category: Metabolic

Steps
1. NADH + Dihydroxyacetone phosphate + Hydrogen Ion => NAD + Glycerol 3-phosphate; enzyme: Glycerol-3-phosphate dehydrogenase [NAD(+)], cytoplasmic (Gpd1)
2. Linoleoyl-CoA + Glycerol 3-phosphate => Coenzyme A + LPA(18:2(9Z,12Z)/0:0); enzyme: Glycerol-3-phosphate acyltransferase 1, mitochondrial (Gpam)
3. Transport: LPA(18:2(9Z,12Z)/0:0) [Mitochondrial Outer Membrane] => LPA(18:2(9Z,12Z)/0:0) [Endoplasmic Reticulum Membrane]
4. Eicosanoyl-CoA + LPA(18:2(9Z,12Z)/0:0) => Coenzyme A + PA(18:2(9Z,12Z)/20:0); enzyme: 1-acyl-sn-glycerol-3-phosphate acyltransferase beta (Agpat2)
5. PA(18:2(9Z,12Z)/20:0) + Water => DG(18:2(9Z,12Z)/20:0/0:0) + Phosphate; enzyme: Phosphatidate phosphatase LPIN1 (Lpin1)
6. Dihomo-gamma-Linolenoyl-CoA + DG(18:2(9Z,12Z)/20:0/0:0) => Coenzyme A + TG(18:2(9Z,12Z)/20:0/20:3(8Z,11Z,14Z)); enzyme: Diacylglycerol O-acyltransferase 1 (Dgat1)

Linked pathways
Glycolysis via Dihydroxyacetone phosphate

Proteins
Diacylglycerol O-acyltransferase 1 (Dgat1, Q9Z2A7); Glycerol-3-phosphate acyltransferase 1, mitochondrial (Gpam, Q61586); Phosphatidate phosphatase LPIN1 (Lpin1, Q91ZP3); 1-acyl-sn-glycerol-3-phosphate acyltransferase beta (Agpat2, Q8K3K7); Glycerol-3-phosphate dehydrogenase [NAD(+)], cytoplasmic (Gpd1, P13707)

Metabolites
Coenzyme A; DG(18:2(9Z,12Z)/20:0/0:0); Dihomo-gamma-Linolenoyl-CoA; Dihydroxyacetone phosphate; Eicosanoyl-CoA; Glycerol 3-phosphate; Hydrogen Ion; LPA(18:2(9Z,12Z)/0:0); Linoleoyl-CoA; NAD; NADH; PA(18:2(9Z,12Z)/20:0); Phosphate; TG(18:2(9Z,12Z)/20:0/20:3(8Z,11Z,14Z)); Water

Description
A triglyceride (TG, triacylglycerol, TAG, or triacylglyceride) is an ester derived from glycerol and three fatty acids. Triglycerides are the main constituents of body fat in humans and other animals, as well as vegetable fat. They are also present in the blood to enable the bidirectional transference of adipose fat and blood glucose from the liver, and are a major component of human skin oils (Wikipedia). De novo biosynthesis of triglycerides is also known as the phosphatidic acid pathway, and it is mainly associated with the liver and adipose tissue. All membrane-localized enzymes are coloured dark green in the image. First, dihydroxyacetone phosphate (or glycerone phosphate) from glycolysis is used by the cytosolic enzyme glycerol-3-phosphate dehydrogenase [NAD(+)] to synthesize sn-glycerol 3-phosphate. Second, the mitochondrial outer membrane enzyme glycerol-3-phosphate acyltransferase esterifies an acyl-group to the sn-1 position of sn-glycerol 3-phosphate to form 1-acyl-sn-glycerol 3-phosphate (lysophosphatidic acid or LPA). The next three steps are localized to the endoplasmic reticulum membrane. The enzyme 1-acyl-sn-glycerol-3-phosphate acyltransferase converts LPA into phosphatidic acid (1,2-diacyl-sn-glycerol 3-phosphate) by esterifying an acyl-group to the sn-2 position of the glycerol backbone. Next, magnesium-dependent phosphatidate phosphatase catalyzes the conversion of phosphatidic acid into diacylglycerol. Last, the enzyme diacylglycerol O-acyltransferase synthesizes triacylglycerol from diacylglycerol and a fatty acyl-CoA.